Aliivibrio_salmonicida_A_A32_bc76_testmultiplegenomes (TheMEMOLab/SalmonMicrobialGenomeAtlas_SMGA): One carbon pool by folate
Organism: Aliivibrio salmonicida
9 reactions and 8 genes.
The model file names no subsystems; reactions are grouped by the subsystem or pathway that their identifiers have in BiGG, VMH, KEGG or MetaCyc, so a group may be only a fragment of its pathway.

- NADP+ + 5,6,7,8-Tetrahydrofolate ⇌ H+ + NADPH + 7,8-Dihydrofolate in the cytosol. 5 6 7 8 tetrahydrofolate NADP plus oxidoreductase (EC 1.5.1.3), encoded by Aliivibrio_salmonicida_A_A32_bc76__testmultiplegenomes.RAST.CDS.250.
- NADP+ + 7,8-Dihydrofolate ⇌ H+ + NADPH + Folate in the cytosol. dihydrofolate NADP plus oxidoreductase (EC 1.5.1.3), encoded by Aliivibrio_salmonicida_A_A32_bc76__testmultiplegenomes.RAST.CDS.250.
- ATP + Formate + 5,6,7,8-Tetrahydrofolate → ADP + Phosphate + 10-Formyltetrahydrofolate in the cytosol. Formate tetrahydrofolate ligase ADP forming (EC 6.3.4.3), encoded by Aliivibrio_salmonicida_A_A32_bc76__testmultiplegenomes.RAST.CDS.2067 or Aliivibrio_salmonicida_A_A32_bc76__testmultiplegenomes.RAST.CDS.2068.
- H2O + 5,10-Methenyltetrahydrofolate ⇌ H+ + 10-Formyltetrahydrofolate in the cytosol. 5 10 Methenyltetrahydrofolate 5 hydrolase decyclizing (EC 3.5.4.9), encoded by Aliivibrio_salmonicida_A_A32_bc76__testmultiplegenomes.RAST.CDS.2031.
- NADP+ + 5-Methyltetrahydrofolate ⇌ H+ + NADPH + 5,10-Methylenetetrahydrofolate in the cytosol. 5 methyltetrahydrofolate NADP plus oxidoreductase (EC 1.5.1.20), encoded by Aliivibrio_salmonicida_A_A32_bc76__testmultiplegenomes.RAST.CDS.2577.
- NADP+ + 5,10-Methylenetetrahydrofolate ⇌ NADPH + 5,10-Methenyltetrahydrofolate in the cytosol. 5 10 methylenetetrahydrofolate NADP plus oxidoreductase (EC 1.5.1.5), encoded by Aliivibrio_salmonicida_A_A32_bc76__testmultiplegenomes.RAST.CDS.2031.
- H2O + 5,10-Methenyltetrahydrofolate ⇌ H+ + 5-Formyltetrahydrofolate in the cytosol. S Aminomethyldihydrolipoylprotein 6S tetrahydrofolate aminomethyltransferase ammonia forming (EC 2.1.2.10), encoded by Aliivibrio_salmonicida_A_A32_bc76__testmultiplegenomes.RAST.CDS.701.
- ATP + 5-Formyltetrahydrofolate → ADP + Phosphate + 5,10-Methenyltetrahydrofolate in the cytosol. 5 Formyltetrahydrofolate cyclo ligase ADP forming (EC 6.3.3.2), encoded by Aliivibrio_salmonicida_A_A32_bc76__testmultiplegenomes.RAST.CDS.2376.
- 2 H+ + 5,6,7,8-Tetrahydrofolate + N2-Formyl-N1-(5-phospho-D-ribosyl)glycinamide ⇌ H2O + 5,10-Methenyltetrahydrofolate + N1-(5-Phospho-D-ribosyl)glycinamide in the cytosol. R04326 (EC 2.1.2.2), encoded by Aliivibrio_salmonicida_A_A32_bc76__testmultiplegenomes.RAST.CDS.2216.

Genes: Aliivibrio_salmonicida_A_A32_bc76__testmultiplegenomes.RAST.CDS.250, Aliivibrio_salmonicida_A_A32_bc76__testmultiplegenomes.RAST.CDS.2067, Aliivibrio_salmonicida_A_A32_bc76__testmultiplegenomes.RAST.CDS.2068, Aliivibrio_salmonicida_A_A32_bc76__testmultiplegenomes.RAST.CDS.2031, Aliivibrio_salmonicida_A_A32_bc76__testmultiplegenomes.RAST.CDS.2577, Aliivibrio_salmonicida_A_A32_bc76__testmultiplegenomes.RAST.CDS.701, Aliivibrio_salmonicida_A_A32_bc76__testmultiplegenomes.RAST.CDS.2376, Aliivibrio_salmonicida_A_A32_bc76__testmultiplegenomes.RAST.CDS.2216